AGORA2 Helicobacter pylori GAM100Ai: Fatty acid synthesis
Organism: Helicobacter pylori GAM100Ai
99 reactions and 6 genes.
Reactions are grouped by the subsystem they have in other AGORA2 strains.

1. 2-methylpropionyl-ACPmalonyl-[acyl-carrier-protein] C-acyltransferase (decarboxylating) (3OAS2M3), EC 2.3.1.41
   2-methylpropionyl-ACP,isobutyryl-ACP + H+ + Malonyl-[acyl-carrier protein] → 4-methyl-3-oxo-pentanoyl-ACP + acyl carrier protein + CO2  (cytoplasm)
   Genes: HMPREF1391_RS07665 and HMPREF1391_RS06530

2. 4-methyl-3-oxo-pentanoyl-ACPNADP+ oxidoreductase (3OAR4M5), EC 1.1.1.100
   4-methyl-3-oxo-pentanoyl-ACP + H+ + NADPH ⇌ 4-methyl-3-hydroxy-pentanoyl-ACP + NADP+  (cytoplasm)
   Genes: HMPREF1391_RS06540 or HMPREF1391_RS03240

3. 3-methylbutanoyl-ACPmalonyl-[acyl-carrier-protein] C-acyltransferase (decarboxylating) (3OAS3M4), EC 2.3.1.41
   3-methylbutanoyl-ACP,isovaleryl-ACP + H+ + Malonyl-[acyl-carrier protein] → 5-methyl-3-oxo-hexanoyl-ACP + acyl carrier protein + CO2  (cytoplasm)
   Genes: HMPREF1391_RS06530 and HMPREF1391_RS07665

4. 5-methyl-3-oxo-hexanoyl-ACPNADP+ oxidoreductase (3OAR5M6), EC 1.1.1.100
   5-methyl-3-oxo-hexanoyl-ACP + H+ + NADPH ⇌ 5-methyl-3-hydroxy-hexanoyl-ACP + NADP+  (cytoplasm)
   Genes: HMPREF1391_RS03240 or HMPREF1391_RS06540

5. 5-methyl-3-hydroxy-hexanoyl-ACP hydro-lyase (3HAD5M6), EC 4.2.1.59
   5-methyl-3-hydroxy-hexanoyl-ACP → 5-methyl-trans-hex-2-enoyl-ACP + H2O  (cytoplasm)

6. 5-methyl-trans-hex-2-enoyl-ACPNAD+ oxidoreductase (A-specific) (EAR5M6x), EC 1.3.1.9
   5-methyl-trans-hex-2-enoyl-ACP + H+ + NADH → 5-methyl-hexanoyl-ACP + NAD+  (cytoplasm)
   Genes: HMPREF1391_RS07630

7. 5-methyl-hexanoyl-ACPmalonyl-[acyl-carrier-protein] C-acyltransferase (decarboxylating) (3OAS5M6), EC 2.3.1.41
   5-methyl-hexanoyl-ACP + H+ + Malonyl-[acyl-carrier protein] → 7-methyl-3-oxo-octanoyl-ACP + acyl carrier protein + CO2  (cytoplasm)
   Genes: HMPREF1391_RS07665 and HMPREF1391_RS06530

8. 7-methyl-3-oxo-octanoyl-ACPNADP+ oxidoreductase (3OAR7M8), EC 1.1.1.100
   7-methyl-3-oxo-octanoyl-ACP + H+ + NADPH ⇌ 7-methyl-3-hydroxy-octanoyl-ACP + NADP+  (cytoplasm)
   Genes: HMPREF1391_RS06540 or HMPREF1391_RS03240

9. 7-methyl-3-hydroxy-octanoyl-ACP hydro-lyase (3HAD7M8), EC 4.2.1.59
   7-methyl-3-hydroxy-octanoyl-ACP → 7-methyl-trans-oct-2-enoyl-ACP + H2O  (cytoplasm)

10. 7-methyl-trans-oct-2-enoyl-ACPNAD+ oxidoreductase (A-specific) (EAR7M8x), EC 1.3.1.9
   7-methyl-trans-oct-2-enoyl-ACP + H+ + NADH → 7-methyl-octanoyl-ACP + NAD+  (cytoplasm)
   Genes: HMPREF1391_RS07630

11. 7-methyl-octanoyl-ACPmalonyl-[acyl-carrier-protein] C-acyltransferase (decarboxylating) (3OAS7M8), EC 2.3.1.41
   7-methyl-octanoyl-ACP + H+ + Malonyl-[acyl-carrier protein] → 9-methyl-3-oxo-decanoyl-ACP + acyl carrier protein + CO2  (cytoplasm)
   Genes: HMPREF1391_RS07665 and HMPREF1391_RS06530

12. 9-methyl-3-oxo-decanoyl-ACPNADP+ oxidoreductase (3OAR9M10), EC 1.1.1.100
   9-methyl-3-oxo-decanoyl-ACP + H+ + NADPH ⇌ 9-methyl-3-hydroxy-decanoyl-ACP + NADP+  (cytoplasm)
   Genes: HMPREF1391_RS03240 or HMPREF1391_RS06540

13. 9-methyl-3-hydroxy-decanoyl-ACP hydro-lyase (3HAD9M10), EC 4.2.1.59
   9-methyl-3-hydroxy-decanoyl-ACP → 9-methyl-trans-dec-2-enoyl-ACP + H2O  (cytoplasm)

14. 9-methyl-trans-dec-2-enoyl-ACPNAD+ oxidoreductase (A-specific) (EAR9M10x), EC 1.3.1.9
   9-methyl-trans-dec-2-enoyl-ACP + H+ + NADH → 9-methyl-decanoyl-ACP + NAD+  (cytoplasm)
   Genes: HMPREF1391_RS07630

15. 9-methyl-decanoyl-ACPmalonyl-[acyl-carrier-protein] C-acyltransferase (decarboxylating) (3OAS9M10), EC 2.3.1.41
   9-methyl-decanoyl-ACP + H+ + Malonyl-[acyl-carrier protein] → 11-methyl-3-oxo-dodecanoyl-ACP + acyl carrier protein + CO2  (cytoplasm)
   Genes: HMPREF1391_RS07665 and HMPREF1391_RS06530

16. 11-methyl-3-oxo-dodecanoyl-ACPNADP+ oxidoreductase (3OAR11M12), EC 1.1.1.100
   11-methyl-3-oxo-dodecanoyl-ACP + H+ + NADPH ⇌ 11-methyl-3-hydroxy-dodecanoyl-ACP + NADP+  (cytoplasm)
   Genes: HMPREF1391_RS03240 or HMPREF1391_RS06540

17. 11-methyl-3-hydroxy-dodecanoyl-ACP hydro-lyase (3HAD11M12), EC 4.2.1.59
   11-methyl-3-hydroxy-dodecanoyl-ACP → 11-methyl-trans-dodec-2-enoyl-ACP + H2O  (cytoplasm)

18. 11-methyl-trans-dodec-2-enoyl-ACPNAD+ oxidoreductase (A-specific) (EAR11M12x), EC 1.3.1.9
   11-methyl-trans-dodec-2-enoyl-ACP + H+ + NADH → 11-methyl-dodecanoyl-ACP + NAD+  (cytoplasm)
   Genes: HMPREF1391_RS07630

19. 11-methyl-dodecanoyl-ACPmalonyl-[acyl-carrier-protein] C-acyltransferase (decarboxylating) (3OAS11M12), EC 2.3.1.41
   11-methyl-dodecanoyl-ACP + H+ + Malonyl-[acyl-carrier protein] → 13-methyl-3-oxo-tetra-decanoyl-ACP + acyl carrier protein + CO2  (cytoplasm)
   Genes: HMPREF1391_RS07665 and HMPREF1391_RS06530

20. 13-methyl-3-oxo-tetra-decanoyl-ACPNADP+ oxidoreductase (3OAR13M14), EC 1.1.1.100
   13-methyl-3-oxo-tetra-decanoyl-ACP + H+ + NADPH ⇌ 13-methyl-3-hydroxy-tetra-decanoyl-ACP + NADP+  (cytoplasm)
   Genes: HMPREF1391_RS03240 or HMPREF1391_RS06540

21. 13-methyl-3-hydroxy-tetra-decanoyl-ACP hydro-lyase (3HAD13M14), EC 4.2.1.59
   13-methyl-3-hydroxy-tetra-decanoyl-ACP → 13-methyl-trans-tetra-dec-2-enoyl-ACP + H2O  (cytoplasm)

22. 13-methyl-trans-tetra-dec-2-enoyl-ACPNAD+ oxidoreductase (A-specific) (EAR13M14x), EC 1.3.1.9
   13-methyl-trans-tetra-dec-2-enoyl-ACP + H+ + NADH → 13-methyl-tetra-decanoyl-ACP + NAD+  (cytoplasm)
   Genes: HMPREF1391_RS07630

23. 13-methyl-tetra-decanoyl-ACPmalonyl-[acyl-carrier-protein] C-acyltransferase (decarboxylating) (3OAS13M14), EC 2.3.1.41
   13-methyl-tetra-decanoyl-ACP + H+ + Malonyl-[acyl-carrier protein] → 15-methyl-3-oxo-hexa-decanoyl-ACP + acyl carrier protein + CO2  (cytoplasm)
   Genes: HMPREF1391_RS07665 and HMPREF1391_RS06530

24. 15-methyl-3-oxo-hexa-decanoyl-ACPNADP+ oxidoreductase (3OAR15M16), EC 1.1.1.100
   15-methyl-3-oxo-hexa-decanoyl-ACP + H+ + NADPH ⇌ 15-methyl-3-hydroxy-hexa-decanoyl-ACP + NADP+  (cytoplasm)
   Genes: HMPREF1391_RS06540 or HMPREF1391_RS03240

25. 15-methyl-3-hydroxy-hexa-decanoyl-ACP hydro-lyase (3HAD15M16), EC 4.2.1.59
   15-methyl-3-hydroxy-hexa-decanoyl-ACP → 15-methyl-trans-hexa-dec-2-enoyl-ACP + H2O  (cytoplasm)

26. 15-methyl-trans-hexa-dec-2-enoyl-ACPNAD+ oxidoreductase (A-specific) (EAR15M16x), EC 1.3.1.9
   15-methyl-trans-hexa-dec-2-enoyl-ACP + H+ + NADH → 15-methyl-hexa-decanoyl-ACP + NAD+  (cytoplasm)
   Genes: HMPREF1391_RS07630

27. 4-methyl-3-oxo-hexanoyl-ACPmalonyl-[acyl-carrier-protein] C-acyltransferase (decarboxylating) (3OAS4M3O6), EC 2.3.1.41
   2-methylbutanoyl-ACP,2-methylbutyryl-ACP + H+ + Malonyl-[acyl-carrier protein] → 4-methyl-3-oxo-hexanoyl-ACP + acyl carrier protein + CO2  (cytoplasm)
   Genes: HMPREF1391_RS06530 and HMPREF1391_RS07665

28. 4-methyl-3-oxo-hexanoyl-ACPNADP+ oxidoreductase (3OAR4M6), EC 1.1.1.100
   4-methyl-3-oxo-hexanoyl-ACP + H+ + NADPH ⇌ 4-methyl-3-hydroxy-hexanoyl-ACP + NADP+  (cytoplasm)
   Genes: HMPREF1391_RS03240 or HMPREF1391_RS06540

29. 4-methyl-3-hydroxy-hexanoyl-ACP hydro-lyase (3HAD4M6), EC 4.2.1.59
   4-methyl-3-hydroxy-hexanoyl-ACP → 4-methyl-trans-hex-2-enoyl-ACP + H2O  (cytoplasm)

30. 4-methyl-trans-hex-2-enoyl-ACPNAD+ oxidoreductase (A-specific) (EAR4M6x), EC 1.3.1.9
   4-methyl-trans-hex-2-enoyl-ACP + H+ + NADH → 4-methyl-hexanoyl-ACP + NAD+  (cytoplasm)
   Genes: HMPREF1391_RS07630

31. 4-methyl-hexanoyl-ACPmalonyl-[acyl-carrier-protein] C-acyltransferase (decarboxylating) (3OAS4M6), EC 2.3.1.41
   4-methyl-hexanoyl-ACP + H+ + Malonyl-[acyl-carrier protein] → 6-methyl-3-oxo-octanoyl-ACP + acyl carrier protein + CO2  (cytoplasm)
   Genes: HMPREF1391_RS06530 and HMPREF1391_RS07665

32. 6-methyl-3-oxo-octanoyl-ACPNADP+ oxidoreductase (3OAR6M8), EC 1.1.1.100
   6-methyl-3-oxo-octanoyl-ACP + H+ + NADPH ⇌ 6-methyl-3-hydroxy-octanoyl-ACP + NADP+  (cytoplasm)
   Genes: HMPREF1391_RS03240 or HMPREF1391_RS06540

33. 6-methyl-3-hydroxy-octanoyl-ACP hydro-lyase (3HAD6M8), EC 4.2.1.59
   6-methyl-3-hydroxy-octanoyl-ACP → 6-methyl-trans-oct-2-enoyl-ACP + H2O  (cytoplasm)

34. 6-methyl-trans-oct-2-enoyl-ACPNAD+ oxidoreductase (A-specific) (EAR6M8x), EC 1.3.1.9
   6-methyl-trans-oct-2-enoyl-ACP + H+ + NADH → 6-methyl-octanoyl-ACP + NAD+  (cytoplasm)
   Genes: HMPREF1391_RS07630

35. 6-methyl-octanoyl-ACPmalonyl-[acyl-carrier-protein] C-acyltransferase (decarboxylating) (3OAS6M8), EC 2.3.1.41
   6-methyl-octanoyl-ACP + H+ + Malonyl-[acyl-carrier protein] → 8-methyl-3-oxo-decanoyl-ACP + acyl carrier protein + CO2  (cytoplasm)
   Genes: HMPREF1391_RS07665 and HMPREF1391_RS06530

36. 8-methyl-3-oxo-decanoyl-ACPNADP+ oxidoreductase (3OAR8M10), EC 1.1.1.100
   8-methyl-3-oxo-decanoyl-ACP + H+ + NADPH ⇌ 8-methyl-3-hydroxy-decanoyl-ACP + NADP+  (cytoplasm)
   Genes: HMPREF1391_RS03240 or HMPREF1391_RS06540

37. 8-methyl-3-hydroxy-decanoyl-ACP hydro-lyase (3HAD8M10), EC 4.2.1.59
   8-methyl-3-hydroxy-decanoyl-ACP → 8-methyl-trans-dec-2-enoyl-ACP + H2O  (cytoplasm)

38. 8-methyl-trans-dec-2-enoyl-ACPNAD+ oxidoreductase (A-specific) (EAR8M10x), EC 1.3.1.9
   8-methyl-trans-dec-2-enoyl-ACP + H+ + NADH → 8-methyl-decanoyl-ACP + NAD+  (cytoplasm)
   Genes: HMPREF1391_RS07630

39. 8-methyl-decanoyl-ACPmalonyl-[acyl-carrier-protein] C-acyltransferase (decarboxylating) (3OAS8M10), EC 2.3.1.41
   8-methyl-decanoyl-ACP + H+ + Malonyl-[acyl-carrier protein] → 10-methyl-3-oxo-dodecanoyl-ACP + acyl carrier protein + CO2  (cytoplasm)
   Genes: HMPREF1391_RS06530 and HMPREF1391_RS07665

40. 10-methyl-3-oxo-dodecanoyl-ACPNADP+ oxidoreductase (3OAR10M12), EC 1.1.1.100
   10-methyl-3-oxo-dodecanoyl-ACP + H+ + NADPH ⇌ 10-methyl-3-hydroxy-dodecanoyl-ACP + NADP+  (cytoplasm)
   Genes: HMPREF1391_RS06540 or HMPREF1391_RS03240

41. 10-methyl-3-hydroxy-dodecanoyl-ACP hydro-lyase (3HAD10M12), EC 4.2.1.59
   10-methyl-3-hydroxy-dodecanoyl-ACP → 10-methyl-trans-dodec-2-enoyl-ACP + H2O  (cytoplasm)

42. 10-methyl-trans-dodec-2-enoyl-ACPNAD+ oxidoreductase (A-specific) (EAR10M12x), EC 1.3.1.9
   10-methyl-trans-dodec-2-enoyl-ACP + H+ + NADH → 10-methyl-dodecanoyl-ACP + NAD+  (cytoplasm)
   Genes: HMPREF1391_RS07630

43. 10-methyl-dodecanoyl-ACPmalonyl-[acyl-carrier-protein] C-acyltransferase (decarboxylating) (3OAS10M12), EC 2.3.1.41
   10-methyl-dodecanoyl-ACP + H+ + Malonyl-[acyl-carrier protein] → 12-methyl-3-oxo-tetra-decanoyl-ACP + acyl carrier protein + CO2  (cytoplasm)
   Genes: HMPREF1391_RS06530 and HMPREF1391_RS07665

44. 12-methyl-3-oxo-tetra-decanoyl-ACPNADP+ oxidoreductase (3OAR12M14), EC 1.1.1.100
   12-methyl-3-oxo-tetra-decanoyl-ACP + H+ + NADPH ⇌ 12-methyl-3-hydroxy-tetra-decanoyl-ACP + NADP+  (cytoplasm)
   Genes: HMPREF1391_RS03240 or HMPREF1391_RS06540

45. 12-methyl-3-hydroxy-tetra-decanoyl-ACP hydro-lyase (3HAD12M14), EC 4.2.1.59
   12-methyl-3-hydroxy-tetra-decanoyl-ACP → 12-methyl-trans-tetra-dec-2-enoyl-ACP + H2O  (cytoplasm)

46. 12-methyl-trans-tetra-dec-2-enoyl-ACPNAD+ oxidoreductase (A-specific) (EAR12M14x), EC 1.3.1.9
   12-methyl-trans-tetra-dec-2-enoyl-ACP + H+ + NADH → 12-methyl-tetra-decanoyl-ACP + NAD+  (cytoplasm)
   Genes: HMPREF1391_RS07630

47. 12-methyl-tetra-decanoyl-ACPmalonyl-[acyl-carrier-protein] C-acyltransferase (decarboxylating) (3OAS12M14), EC 2.3.1.41
   12-methyl-tetra-decanoyl-ACP + H+ + Malonyl-[acyl-carrier protein] → 14-methyl-3-oxo-hexa-decanoyl-ACP + acyl carrier protein + CO2  (cytoplasm)
   Genes: HMPREF1391_RS06530 and HMPREF1391_RS07665

48. 14-methyl-3-oxo-hexa-decanoyl-ACPNADP+ oxidoreductase (3OAR14M16), EC 1.1.1.100
   14-methyl-3-oxo-hexa-decanoyl-ACP + H+ + NADPH ⇌ 14-methyl-3-hydroxy-hexa-decanoyl-ACP + NADP+  (cytoplasm)
   Genes: HMPREF1391_RS06540 or HMPREF1391_RS03240

49. 14-methyl-3-hydroxy-hexa-decanoyl-ACP hydro-lyase (3HAD14M16), EC 4.2.1.59
   14-methyl-3-hydroxy-hexa-decanoyl-ACP → 14-methyl-trans-hexa-dec-2-enoyl-ACP + H2O  (cytoplasm)

50. 14-methyl-trans-hexa-dec-2-enoyl-ACPNAD+ oxidoreductase (A-specific) (EAR14M16x), EC 1.3.1.9
   14-methyl-trans-hexa-dec-2-enoyl-ACP + H+ + NADH → 14-methyl-hexa-decanoyl-ACP + NAD+  (cytoplasm)
   Genes: HMPREF1391_RS07630

51. 10-methyl-trans-undec-2-enoyl-ACPNAD+ oxidoreductase (A-specific) (EAR10M11x), EC 1.3.1.9
   10-methyl-trans-undec-2-enoyl-ACP + H+ + NADH → 10-methyl-undecanoyl-ACP + NAD+  (cytoplasm)
   Genes: HMPREF1391_RS07630

52. 10-methyl-undecanoyl-ACPmalonyl-[acyl-carrier-protein] C-acyltransferase (decarboxylating) (3OAS10M11), EC 2.3.1.41
   10-methyl-undecanoyl-ACP + H+ + Malonyl-[acyl-carrier protein] → 12-methyl-3-oxo-tridecanoyl-ACP + acyl carrier protein + CO2  (cytoplasm)
   Genes: HMPREF1391_RS07665 and HMPREF1391_RS06530

53. 12-methyl-3-oxo-tridecanoyl-ACPNADP+ oxidoreductase (3OAR12M13), EC 1.1.1.100
   12-methyl-3-oxo-tridecanoyl-ACP + H+ + NADPH ⇌ 12-methyl-3-hydroxy-tridecanoyl-ACP + NADP+  (cytoplasm)
   Genes: HMPREF1391_RS03240 or HMPREF1391_RS06540

54. 12-methyl-trans-tridec-2-enoyl-ACPNAD+ oxidoreductase (A-specific) (EAR12M13x), EC 1.3.1.9
   12-methyl-trans-tridec-2-enoyl-ACP + H+ + NADH → 12-methyl-tridecanoyl-ACP + NAD+  (cytoplasm)
   Genes: HMPREF1391_RS07630

55. 12-methyl-tridecanoyl-ACPmalonyl-[acyl-carrier-protein] C-acyltransferase (decarboxylating) (3OAS12M13), EC 2.3.1.41
   12-methyl-tridecanoyl-ACP + H+ + Malonyl-[acyl-carrier protein] → 14-methyl-3-oxo-pentadecanoyl-ACP + acyl carrier protein + CO2  (cytoplasm)
   Genes: HMPREF1391_RS06530 and HMPREF1391_RS07665

56. 14-methyl-3-oxo-pentadecanoyl-ACPNADP+ oxidoreductase (3OAR14M15), EC 1.1.1.100
   14-methyl-3-oxo-pentadecanoyl-ACP + H+ + NADPH ⇌ 14-methyl-3-hydroxy-pentadecanoyl-ACP + NADP+  (cytoplasm)
   Genes: HMPREF1391_RS03240 or HMPREF1391_RS06540

57. 14-methyl-trans-pentadec-2-enoyl-ACPNAD+ oxidoreductase (A-specific) (EAR14M15x), EC 1.3.1.9
   14-methyl-trans-pentadec-2-enoyl-ACP + H+ + NADH → 14-methyl-pentadecanoyl-ACP + NAD+  (cytoplasm)
   Genes: HMPREF1391_RS07630

58. 4-methyl-trans-pent-2-enoyl-ACPNAD+ oxidoreductase (A-specific) (EAR4M5x), EC 1.3.1.9
   4-methyl-trans-pent-2-enoyl-ACP + H+ + NADH → 4-methyl-pentanoyl-ACP + NAD+  (cytoplasm)
   Genes: HMPREF1391_RS07630

59. 4-methyl-pentanoyl-ACPmalonyl-[acyl-carrier-protein] C-acyltransferase (decarboxylating) (3OAS4M5), EC 2.3.1.41
   4-methyl-pentanoyl-ACP + H+ + Malonyl-[acyl-carrier protein] → 6-methyl-3-oxo-heptanoyl-ACP + acyl carrier protein + CO2  (cytoplasm)
   Genes: HMPREF1391_RS07665 and HMPREF1391_RS06530

60. 6-methyl-3-oxo-heptanoyl-ACPNADP+ oxidoreductase (3OAR6M7), EC 1.1.1.100
   6-methyl-3-oxo-heptanoyl-ACP + H+ + NADPH ⇌ 6-methyl-3-hydroxy-heptanoyl-ACP + NADP+  (cytoplasm)
   Genes: HMPREF1391_RS03240 or HMPREF1391_RS06540

61. 6-methyl-trans-hept-2-enoyl-ACPNAD+ oxidoreductase (A-specific) (EAR6M7x), EC 1.3.1.9
   6-methyl-trans-hept-2-enoyl-ACP + H+ + NADH → 6-methyl-heptanoyl-ACP + NAD+  (cytoplasm)
   Genes: HMPREF1391_RS07630

62. 6-methyl-heptanoyl-ACPmalonyl-[acyl-carrier-protein] C-acyltransferase (decarboxylating) (3OAS6M7), EC 2.3.1.41
   6-methyl-heptanoyl-ACP + H+ + Malonyl-[acyl-carrier protein] → 8-methyl-3-oxo-nonanoyl-ACP + acyl carrier protein + CO2  (cytoplasm)
   Genes: HMPREF1391_RS07665 and HMPREF1391_RS06530

63. 8-methyl-3-oxo-nonanoyl-ACPNADP+ oxidoreductase (3OAR8M9), EC 1.1.1.100
   8-methyl-3-oxo-nonanoyl-ACP + H+ + NADPH ⇌ 8-methyl-3-hydroxy-nonanoyl-ACP + NADP+  (cytoplasm)
   Genes: HMPREF1391_RS06540 or HMPREF1391_RS03240

64. 8-methyl-trans-non-2-enoyl-ACPNAD+ oxidoreductase (A-specific) (EAR8M9x), EC 1.3.1.9
   8-methyl-trans-non-2-enoyl-ACP + H+ + NADH → 8-methyl-nonanoyl-ACP + NAD+  (cytoplasm)
   Genes: HMPREF1391_RS07630

65. 8-methyl-nonanoyl-ACPmalonyl-[acyl-carrier-protein] C-acyltransferase (decarboxylating) (3OAS8M9), EC 2.3.1.41
   8-methyl-nonanoyl-ACP + H+ + Malonyl-[acyl-carrier protein] → 10-methyl-3-oxo-undecanoyl-ACP + acyl carrier protein + CO2  (cytoplasm)
   Genes: HMPREF1391_RS07665 and HMPREF1391_RS06530

66. 10-methyl-3-oxo-undecanoyl-ACPNADP+ oxidoreductase (3OAR10M11), EC 1.1.1.100
   10-methyl-3-oxo-undecanoyl-ACP + H+ + NADPH ⇌ 10-methyl-3-hydroxy-undecanoyl-ACP + NADP+  (cytoplasm)
   Genes: HMPREF1391_RS03240 or HMPREF1391_RS06540

67. beta-ketoacyl-ACP synthase (KAS14), EC 2.3.1.41
   Acetyl-ACP + H+ + Malonyl-[acyl-carrier protein] → acyl carrier protein + Acetoacetyl-ACP + CO2  (cytoplasm)
   Genes: HMPREF1391_RS07665 and HMPREF1391_RS06530

68. 3-oxoacyl-[acyl-carrier-protein] reductase (n-C4:0) (3OAR40), EC 1.1.1.100
   Acetoacetyl-ACP + H+ + NADPH ⇌ (3R)-3-Hydroxyacyl-[acyl-carrier protein] + NADP+  (cytoplasm)
   Genes: HMPREF1391_RS03240 or HMPREF1391_RS06540 or WP_001160858.1

69. 3-hydroxyacyl-[acyl-carrier-protein] dehydratase (n-C4:0) (3HAD40), EC 4.2.1.59
   (3R)-3-Hydroxyacyl-[acyl-carrier protein] → But-2-enoyl-[acyl-carrier protein] + H2O  (cytoplasm)

70. enoyl-[acyl-carrier-protein] reductase (NADH) (n-C4:0) (EAR40x), EC 1.3.1.9
   But-2-enoyl-[acyl-carrier protein] + H+ + NADH → Butyryl-ACP (n-C4:0ACP) + NAD+  (cytoplasm)
   Genes: HMPREF1391_RS07630

71. 3-oxoacyl-[acyl-carrier-protein] synthase (n-C6:0) (3OAS60), EC 2.3.1.41
   Butyryl-ACP (n-C4:0ACP) + H+ + Malonyl-[acyl-carrier protein] → 3-Oxohexanoyl-[acyl-carrier protein] + acyl carrier protein + CO2  (cytoplasm)
   Genes: HMPREF1391_RS06530 and HMPREF1391_RS07665

72. 3-oxoacyl-[acyl-carrier-protein] reductase (n-C6:0) (3OAR60), EC 1.1.1.100
   3-Oxohexanoyl-[acyl-carrier protein] + H+ + NADPH ⇌ (R)-3-Hydroxyhexanoyl-[acyl-carrier protein] + NADP+  (cytoplasm)
   Genes: HMPREF1391_RS03240 or HMPREF1391_RS06540 or WP_001160858.1

73. 3-hydroxyacyl-[acyl-carrier-protein] dehydratase (n-C6:0) (3HAD60), EC 4.2.1.59
   (R)-3-Hydroxyhexanoyl-[acyl-carrier protein] → H2O + trans-Hex-2-enoyl-[acyl-carrier protein]  (cytoplasm)

74. enoyl-[acyl-carrier-protein] reductase (NADH) (n-C6:0) (EAR60x), EC 1.3.1.9
   H+ + NADH + trans-Hex-2-enoyl-[acyl-carrier protein] → Hexanoyl-ACP (n-C6:0ACP) + NAD+  (cytoplasm)
   Genes: HMPREF1391_RS07630

75. 3-oxoacyl-[acyl-carrier-protein] synthase (n-C8:0) (3OAS80), EC 2.3.1.41
   H+ + Hexanoyl-ACP (n-C6:0ACP) + Malonyl-[acyl-carrier protein] → 3-Oxooctanoyl-[acyl-carrier protein] + acyl carrier protein + CO2  (cytoplasm)
   Genes: HMPREF1391_RS07665 and HMPREF1391_RS06530

76. 3-oxoacyl-[acyl-carrier-protein] reductase (n-C8:0) (3OAR80), EC 1.1.1.100
   3-Oxooctanoyl-[acyl-carrier protein] + H+ + NADPH ⇌ (R)-3-Hydroxyoctanoyl-[acyl-carrier protein] + NADP+  (cytoplasm)
   Genes: HMPREF1391_RS03240 or HMPREF1391_RS06540 or WP_001160858.1

77. 3-hydroxyacyl-[acyl-carrier-protein] dehydratase (n-C8:0) (3HAD80), EC 4.2.1.59
   (R)-3-Hydroxyoctanoyl-[acyl-carrier protein] → H2O + trans-Oct-2-enoyl-[acyl-carrier protein]  (cytoplasm)

78. enoyl-[acyl-carrier-protein] reductase (NADH) (n-C8:0) (EAR80x), EC 1.3.1.9
   H+ + NADH + trans-Oct-2-enoyl-[acyl-carrier protein] → NAD+ + Octanoyl-ACP (n-C8:0ACP)  (cytoplasm)
   Genes: HMPREF1391_RS07630

79. 3-oxoacyl-[acyl-carrier-protein] synthase (n-C10:0) (3OAS100), EC 2.3.1.41
   H+ + Malonyl-[acyl-carrier protein] + Octanoyl-ACP (n-C8:0ACP) → 3-Oxodecanoyl-[acyl-carrier protein] + acyl carrier protein + CO2  (cytoplasm)
   Genes: HMPREF1391_RS07665 and HMPREF1391_RS06530

80. 3-oxoacyl-[acyl-carrier-protein] reductase (n-C10:0) (3OAR100), EC 1.1.1.100
   3-Oxodecanoyl-[acyl-carrier protein] + H+ + NADPH ⇌ (R)-3-Hydroxydecanoyl-[acyl-carrier protein] + NADP+  (cytoplasm)
   Genes: HMPREF1391_RS06540 or HMPREF1391_RS03240 or WP_001160858.1

81. 3-hydroxyacyl-[acyl-carrier-protein] dehydratase (n-C10:0) (3HAD100), EC 4.2.1.59
   (R)-3-Hydroxydecanoyl-[acyl-carrier protein] → H2O + trans-Dec-2-enoyl-[acyl-carrier protein]  (cytoplasm)

82. enoyl-[acyl-carrier-protein] reductase (NADH) (n-C10:0) (EAR100x), EC 1.3.1.9
   H+ + NADH + trans-Dec-2-enoyl-[acyl-carrier protein] → Decanoyl-ACP (n-C10:0ACP) + NAD+  (cytoplasm)
   Genes: HMPREF1391_RS07630

83. 3-oxoacyl-[acyl-carrier-protein] synthase (n-C12:0) (3OAS120), EC 2.3.1.41
   Decanoyl-ACP (n-C10:0ACP) + H+ + Malonyl-[acyl-carrier protein] → 3-Oxododecanoyl-[acyl-carrier protein] + acyl carrier protein + CO2  (cytoplasm)
   Genes: HMPREF1391_RS07665 and HMPREF1391_RS06530

84. 3-oxoacyl-[acyl-carrier-protein] reductase (n-C12:0) (3OAR120), EC 1.1.1.100
   3-Oxododecanoyl-[acyl-carrier protein] + H+ + NADPH ⇌ (R)-3-Hydroxydodecanoyl-[acyl-carrier protein] + NADP+  (cytoplasm)
   Genes: HMPREF1391_RS06540 or HMPREF1391_RS03240 or WP_001160858.1

85. 3-hydroxyacyl-[acyl-carrier-protein] dehydratase (n-C12:0) (3HAD120), EC 4.2.1.59
   (R)-3-Hydroxydodecanoyl-[acyl-carrier protein] → H2O + trans-Dodec-2-enoyl-[acyl-carrier protein]  (cytoplasm)

86. enoyl-[acyl-carrier-protein] reductase (NADH) (n-C12:0) (EAR120x), EC 1.3.1.9
   H+ + NADH + trans-Dodec-2-enoyl-[acyl-carrier protein] → Dodecanoyl-ACP (n-C12:0ACP) + NAD+  (cytoplasm)
   Genes: HMPREF1391_RS07630

87. 3-oxoacyl-[acyl-carrier-protein] synthase (n-C14:0) (3OAS140), EC 2.3.1.41
   Dodecanoyl-ACP (n-C12:0ACP) + H+ + Malonyl-[acyl-carrier protein] → 3-Oxotetradecanoyl-[acyl-carrier protein] + acyl carrier protein + CO2  (cytoplasm)
   Genes: HMPREF1391_RS07665 and HMPREF1391_RS06530

88. 3-oxoacyl-[acyl-carrier-protein] reductase (n-C14:0) (3OAR140), EC 1.1.1.100
   3-Oxotetradecanoyl-[acyl-carrier protein] + H+ + NADPH ⇌ (R)-3-Hydroxytetradecanoyl-[acyl-carrier protein] + NADP+  (cytoplasm)
   Genes: HMPREF1391_RS06540 or HMPREF1391_RS03240 or WP_001160858.1

89. 3-hydroxyacyl-[acyl-carrier-protein] dehydratase (n-C14:0) (3HAD140), EC 4.2.1.59
   (R)-3-Hydroxytetradecanoyl-[acyl-carrier protein] → H2O + trans-Tetradec-2-enoyl-[acyl-carrier protein]  (cytoplasm)

90. enoyl-[acyl-carrier-protein] reductase (NADH) (n-C14:0) (EAR140x), EC 1.3.1.9
   H+ + NADH + trans-Tetradec-2-enoyl-[acyl-carrier protein] → Myristoyl-ACP (n-C14:0ACP) + NAD+  (cytoplasm)
   Genes: HMPREF1391_RS07630

91. 3-oxoacyl-[acyl-carrier-protein] synthase (n-C16:0) (3OAS160), EC 2.3.1.41
   H+ + Malonyl-[acyl-carrier protein] + Myristoyl-ACP (n-C14:0ACP) → 3-Oxohexadecanoyl-[acyl-carrier protein] + acyl carrier protein + CO2  (cytoplasm)
   Genes: HMPREF1391_RS07665 and HMPREF1391_RS06530

92. 3-oxoacyl-[acyl-carrier-protein] reductase (n-C16:0) (3OAR160), EC 1.1.1.100
   3-Oxohexadecanoyl-[acyl-carrier protein] + H+ + NADPH ⇌ R-3-hydroxypalmitoyl-[acyl-carrier protein] + NADP+  (cytoplasm)
   Genes: HMPREF1391_RS03240 or HMPREF1391_RS06540 or WP_001160858.1

93. 3-hydroxyacyl-[acyl-carrier-protein] dehydratase (n-C16:0) (3HAD160), EC 4.2.1.59
   R-3-hydroxypalmitoyl-[acyl-carrier protein] → H2O + trans-Hexadec-2-enoyl-[acyl-carrier protein]  (cytoplasm)

94. enoyl-[acyl-carrier-protein] reductase (NADH) (n-C16:0) (EAR160x), EC 1.3.1.9
   H+ + NADH + trans-Hexadec-2-enoyl-[acyl-carrier protein] → NAD+ + Palmitoyl-ACP (n-C16:0ACP)  (cytoplasm)
   Genes: HMPREF1391_RS07630

95. 3-oxoacyl-[acyl-carrier-protein] synthase (n-C18:0) (3OAS180), EC 2.3.1.41
   H+ + Malonyl-[acyl-carrier protein] + Palmitoyl-ACP (n-C16:0ACP) → 3-Oxooctadecanoyl-[acyl-carrier protein] + acyl carrier protein + CO2  (cytoplasm)
   Genes: HMPREF1391_RS06530 and HMPREF1391_RS07665

96. 3-oxoacyl-[acyl-carrier-protein] reductase (n-C18:0) (3OAR180), EC 1.1.1.100
   3-Oxooctadecanoyl-[acyl-carrier protein] + H+ + NADPH ⇌ (R)-3-Hydroxyoctadecanoyl-[acyl-carrier protein] + NADP+  (cytoplasm)
   Genes: HMPREF1391_RS03240 or HMPREF1391_RS06540

97. 3-hydroxyacyl-[acyl-carrier-protein] dehydratase (n-C18:0) (3HAD180), EC 4.2.1.59
   (R)-3-Hydroxyoctadecanoyl-[acyl-carrier protein] → H2O + trans-octadec-2-enoyl-[acyl-carrier protein]  (cytoplasm)

98. enoyl-[acyl-carrier-protein] reductase (NADH) (n-C18:0) (EAR180x), EC 1.3.1.9
   H+ + NADH + trans-octadec-2-enoyl-[acyl-carrier protein] → NAD+ + Octadecanoyl-ACP (n-C18:0ACP)  (cytoplasm)
   Genes: HMPREF1391_RS07630

99. Fatty Acid Synthase Polyunsaturated Fatty Acid Biosynthesis (r1314), EC 2.3.1.85
   3-Oxostearoyl-ACP + H+ + NADPH → 3-Hydroxystearoyl-ACP + NADP+  (cytoplasm)
   Genes: WP_001160858.1